Rhodosporidium toruloides-GEM_v1.3.0 (ranaabarghout/kinGEMs): alginate biosynthesis II (bacterial)
Organism: Rhodotorula toruloides NP11
1 reaction.
The model file names no subsystems; reactions are grouped by the subsystem or pathway that their identifiers have in BiGG, VMH, KEGG or MetaCyc, so a group may be only a fragment of its pathway.

Boundary reactions, extracellular, leaves the system: ethyl acetate.